Phenylalanine, tyrosine and tryptophan biosynthesis in an organism or community that the file does not name
Subsystem of 1496.5450.PATRIC.KEGGprot.bhi (csbl/cdifficile_diet_interactions), a genome-scale metabolic model of an organism or community that the file does not name. It holds 15 reactions and 23 genes.
The model file names no subsystems; reactions are grouped by the subsystem or pathway that their identifiers have in BiGG, VMH, KEGG or MetaCyc, so a group may be only a fragment of its pathway.
The model names genes by KEGG entries, such as fpla:A4U99_01790. These are probably homologs, not this organism's own genes.

1. Shikimate 5-Dehydrogenase, EC 1.1.1.25, 1.1.1.282
   Shikimate + NADP <-> NADPH + H+ + 3-Dehydroshikimate  (cytosol)
   Genes: fpla:A4U99_01790 or ptp:RCA23_c30470 or cdf:CD630_27080 or cdf:CD630_18370

2. 3-DEHYDROQUINATE-DEHYDRATASE-RXN, EC 4.2.1.10
   5-Dehydroquinate <-> 3-Dehydroshikimate + H2O  (cytosol)
   Genes: cdf:CD630_22170

3. L-Arogenate hydro-lyase (decarboxylating), EC 4.2.1.51, 4.2.1.91
   Pretyrosine + H+ -> H2O + CO2 + L-Phenylalanine  (cytosol)
   Genes: fva:FV113G1_16900 or alq:C7Y71_000395 or cdf:CD630_18360 or lne:FZC33_18180 or bbay:A4V04_08065 or ful:C4N20_13790

4. L-arogenate:2-oxoglutarate aminotransferase, EC 2.6.1.57, 2.6.1.78
   Oxaloacetate + Pretyrosine <-> L-Aspartate + Prephenate  (cytosol)
   Genes: cdf:CD630_23820 or mdv:C5Q96_00430

5. Prephenate Dehydrogenase, EC 1.3.1.12
   Prephenate + NAD -> NADH + CO2 + p-hydroxyphenylpyruvate  (cytosol)
   Genes: cdf:CD630_18390

6. Prephenate Dehydratase, EC 4.2.1.51, 4.2.1.91
   H+ + Prephenate -> H2O + CO2 + Phenylpyruvate  (cytosol)
   Genes: fva:FV113G1_16900 or alq:C7Y71_000395 or cdf:CD630_18360 or lne:FZC33_18180 or bbay:A4V04_08065 or ful:C4N20_13790

7. Dahpsyn-Rxn.N, EC 2.5.1.54, 4.1.2.15
   H2O + Phosphoenolpyruvate + D-Erythrose4-phosphate -> Phosphate + DAHP  (cytosol)
   Genes: cdf:CD630_18320 or cdf:CD630_14530

8. 3-Dehydroquinate-Synthase-Rxn.D, EC 4.2.3.4
   DAHP -> 5-Dehydroquinate + Phosphate  (cytosol)
   Genes: cdf:CD630_18330

9. ATP:shikimate 3-phosphotransferase, EC 2.7.1.71
   ATP + Shikimate <-> ADP + H+ + 3-phosphoshikimate  (cytosol)
   Genes: cdf:CD630_18380

10. 3-Phosphoshikimate 1-Carboxyvinyltransferase, EC 2.5.1.19
   3-phosphoshikimate + Phosphoenolpyruvate -> Phosphate + 5-O--1-Carboxyvinyl-3-phosphoshikimate  (cytosol)
   Genes: cdf:CD630_18340

11. Chorismate Synthase, EC 4.2.3.5
   5-O--1-Carboxyvinyl-3-phosphoshikimate -> Phosphate + Chorismate  (cytosol)
   Genes: cdf:CD630_18350

12. ANS, EC 4.1.3.27
   L-Glutamine + Chorismate -> Pyruvate + L-Glutamate + H+ + Anthranilate  (cytosol)
   Genes: bba:Bd0234 or sen:SACE_5354

13. ANPRT, EC 2.4.2.18
   Anthranilate + PRPP -> N-5-phosphoribosyl-anthranilate + PPi + H+  (cytosol)
   Genes: daa:AKL17_1428

14. Chorismate Pyruvate-Lyase (Amino-Accepting; Anthranilate-Forming), EC 4.1.3.27
   NH3 + Chorismate -> H2O + Pyruvate + H+ + Anthranilate  (cytosol)
   Genes: bba:Bd0234 or sen:SACE_5354

15. Chorismate Mutase, EC 5.4.99.5
   Chorismate -> Prephenate  (cytosol)
   Genes: cdf:CD630_18360